One subsystem of AGORA2 Clostridium botulinum B1 str Okra, a genome-scale metabolic model of Clostridium botulinum B1 str Okra, version 2.01: 3 reactions and 3 genes.

1. NADH:hydroxylamine oxidoreductase
   H2O + NAD+ + Ammonium <-> 2 H+ + Hydroxylamine + NADH  (cytosol)
   Genes: WP_004451000.1 or CLD_RS14060

2. nitric oxide dioxygenase, EC 1.14.12.17
   NADH + 2 Nitric oxide + 2 O2 -> H+ + NAD+ + 2 Nitrate  (cytosol)
   Genes: 498213.7.2402_88.peg

3. nitric oxide dioxygenase, EC 1.14.12.17
   NADPH + 2 Nitric oxide + 2 O2 -> H+ + NADP+ + 2 Nitrate  (cytosol)
   Genes: 498213.7.2402_88.peg

Subsystem: Nitrogen metabolism